KBase model GCF_000012825.1: One carbon pool by folate
Organism: Phocaeicola vulgatus ATCC 8482
9 reactions and 6 genes.
The model file names no subsystems; reactions are grouped by the subsystem or pathway that their identifiers have in BiGG, VMH, KEGG or MetaCyc, so a group may be only a fragment of its pathway.

1. 5-methyltetrahydrofolate:NADP+ oxidoreductase, EC 1.5.1.20
   NADP + 5-Methyltetrahydrofolate <-> NADPH + H+ + 5-10-Methylenetetrahydrofolate  (cytosol)
   Genes: metF [BVU_RS09285] and metF [BVU_RS15610]

2. 5,10-methylenetetrahydrofolate:NADP+ oxidoreductase, EC 1.5.1.5
   NADP + 5-10-Methylenetetrahydrofolate <-> NADPH + 5-10-Methenyltetrahydrofolate  (cytosol)
   Genes: folD [BVU_RS11150]

3. 5,10-Methenyltetrahydrofolate 5-hydrolase(decyclizing), EC 3.5.4.9
   H2O + 5-10-Methenyltetrahydrofolate <-> H+ + 10-Formyltetrahydrofolate  (cytosol)
   Genes: BVU_RS15200 or folD [BVU_RS11150]

4. Formate:tetrahydrofolate ligase (ADP-forming), EC 6.3.4.3
   ATP + Formate + Tetrahydrofolate <-> ADP + Phosphate + 10-Formyltetrahydrofolate  (cytosol)
   Genes: BVU_RS15200

5. 5-Formiminotetrahydrofolate ammonia-lyase (cyclizing), EC 4.3.1.4
   NH3 + 5-10-Methenyltetrahydrofolate -> 2 H+ + 5-Formiminotetrahydrofolate  (cytosol)
   Genes: BVU_RS01720

6. 5-methyltetrahydrofolate:NAD+ oxidoreductase, EC 1.5.1.20
   NAD + 5-Methyltetrahydrofolate <-> NADH + H+ + 5-10-Methylenetetrahydrofolate  (cytosol)
   Genes: metF [BVU_RS09285] and metF [BVU_RS15610]

7. 5-Formyltetrahydrofolate cyclo-ligase (ADP-forming), EC 6.3.3.2
   ATP + 5-Formyltetrahydrofolate -> ADP + Phosphate + 5-10-Methenyltetrahydrofolate  (cytosol)
   Genes: BVU_RS13205

8. 5,6,7,8-Tetrahydrofolate:NADP+ oxidoreductase, EC 1.5.1.3
   NADP + Tetrahydrofolate <-> NADPH + H+ + Dihydrofolate  (cytosol)
   Genes: BVU_RS09880

9. Dihydrofolate:NADP+ oxidoreductase, EC 1.5.1.3
   NADP + Dihydrofolate <-> NADPH + H+ + Folate  (cytosol)
   Genes: BVU_RS09880

Genes: metF, folD, BVU_RS15200, BVU_RS01720, BVU_RS13205, BVU_RS09880